AGORA2 Salmonella enterica subsp enterica serovar Enteritidis str CHS4: Transport, periplasmatic (part 2 of 2)
Organism: Salmonella enterica subsp enterica serovar Enteritidis str CHS4
419 reactions.

- ATP [cytosol] + Glycerol 3-phosphate [periplasm] + H2O [cytosol] → ADP [cytosol] + Glycerol 3-phosphate [cytosol] + H+ [cytosol] + phosphate [cytosol]. sn-Glycerol 3-phosphate transport via ABC system, periplasmatic (EC 3.6.3.20), no gene assigned.
- Glycerol 3-phosphate [periplasm] + H+ [periplasm] → Glycerol 3-phosphate [cytosol] + H+ [cytosol]. glycerol-3-phosphate transport in via proton symport irreversible, periplasmatic, no gene assigned.
- Gly-Cys [extracellular space] ⇌ Gly-Cys [periplasm]. Gly-Cys diffusion extracellular to periplasm, no gene assigned.
- ATP [cytosol] + Gly-Cys [periplasm] + H2O [cytosol] → ADP [cytosol] + Gly-Cys [cytosol] + H+ [cytosol] + phosphate [cytosol]. Gly-Cys ABC transporter, periplasmatic, no gene assigned.
- Glycerol [extracellular space] ⇌ Glycerol [periplasm]. Glycerol diffusion extracellular to periplasm, no gene assigned.
- Glycerol [cytosol] ⇌ Glycerol [periplasm]. Glycerol Transport via Channel, periplasmatic, no gene assigned.
- Glycyl-L-glutamine [extracellular space] ⇌ Glycyl-L-glutamine [periplasm]. Glycyl-L-glutamine diffusion extracellular to periplasm, no gene assigned.
- ATP [cytosol] + Glycyl-L-glutamine [periplasm] + H2O [cytosol] → ADP [cytosol] + Glycyl-L-glutamine [cytosol] + H+ [cytosol] + phosphate [cytosol]. Glycyl-L-glutamine transport via ABC system, periplasmatic, no gene assigned.
- Glycyl-L-glutamate [extracellular space] ⇌ Glycyl-L-glutamate [periplasm]. Glycyl-L-glutamate diffusion extracellular to periplasm, no gene assigned.
- ATP [cytosol] + Glycyl-L-glutamate [periplasm] + H2O [cytosol] → ADP [cytosol] + Glycyl-L-glutamate [cytosol] + H+ [cytosol] + phosphate [cytosol]. Glycyl-L-glutamate transport via ABC system, periplasmatic, no gene assigned.
- Glycylleucine [extracellular space] ⇌ Glycylleucine [periplasm]. Glycylleucine diffusion extracellular to periplasm, no gene assigned.
- Glycylleucine [periplasm] + H+ [periplasm] → Glycylleucine [cytosol] + H+ [cytosol]. Transport of Glycylleucine by the Apical Pept1 Amino Acid Transporters, periplasmatic, no gene assigned.
- Glycyl-L-methionine [extracellular space] ⇌ Glycyl-L-methionine [periplasm]. Glycyl-L-methionine diffusion extracellular to periplasm, no gene assigned.
- ATP [cytosol] + Glycyl-L-methionine [periplasm] + H2O [cytosol] → ADP [cytosol] + Glycyl-L-methionine [cytosol] + H+ [cytosol] + phosphate [cytosol]. Glycyl-L-methionine transport via ABC system, periplasmatic, no gene assigned.
- Glycylphenylalanine [extracellular space] ⇌ Glycylphenylalanine [periplasm]. Glycylphenylalanine diffusion extracellular to periplasm, no gene assigned.
- ATP [cytosol] + Glycylphenylalanine [periplasm] + H2O [cytosol] → ADP [cytosol] + Glycylphenylalanine [cytosol] + H+ [cytosol] + phosphate [cytosol]. Glycyl-L-phenylalanine transport via ABC system, periplasmatic, no gene assigned.
- Glycylproline [extracellular space] ⇌ Glycylproline [periplasm]. Glycylproline diffusion extracellular to periplasm, no gene assigned.
- ATP [cytosol] + Glycylproline [periplasm] + H2O [cytosol] → ADP [cytosol] + Glycylproline [cytosol] + H+ [cytosol] + phosphate [cytosol]. Glycyl-L-proline transport via ABC system, periplasmatic, no gene assigned.
- Glycyl-L-tyrosine [extracellular space] ⇌ Glycyl-L-tyrosine [periplasm]. Glycyl-L-tyrosine diffusion extracellular to periplasm, no gene assigned.
- ATP [cytosol] + Glycyl-L-tyrosine [periplasm] + H2O [cytosol] → ADP [cytosol] + Glycyl-L-tyrosine [cytosol] + H+ [cytosol] + phosphate [cytosol]. Glycyl-L-tyrosine transport via ABC system, periplasmatic, no gene assigned.
- Glycine [extracellular space] ⇌ Glycine [periplasm]. Glycine diffusion extracellular to periplasm, no gene assigned.
- Glycine [periplasm] + H+ [periplasm] ⇌ Glycine [cytosol] + H+ [cytosol]. Glycine Reversible Transport via Proton Symport, periplasmatic, no gene assigned.
- H2O [extracellular space] ⇌ H2O [periplasm]. Water diffusion extracellular to periplasm, no gene assigned.
- H2O [periplasm] ⇌ H2O [cytosol]. H2O Transport via Diffusion, periplasmatic, no gene assigned.
- Hydrogen sulfide [extracellular space] ⇌ Hydrogen sulfide [periplasm]. Hydrogen sulfide diffusion extracellular to periplasm, no gene assigned.
- Hydrogen sulfide [periplasm] ⇌ Hydrogen sulfide [cytosol]. h2s transport (diffusion), periplasmatic, no gene assigned.
- Hexadecanoate (n-C16:0) [extracellular space] ⇌ Hexadecanoate (n-C16:0) [periplasm]. Hexadecanoate (n-C16:0) diffusion extracellular to periplasm, no gene assigned.
- H+ [periplasm] + Hexadecanoate (n-C16:0) [periplasm] → H+ [cytosol] + Hexadecanoate (n-C16:0) [cytosol]. Hexadecanoate transport via proton symport, periplasmatic, no gene assigned.
- ATP [cytosol] + H2O [cytosol] + Hg2+ [cytosol] → ADP [cytosol] + H+ [cytosol] + Hg2+ [periplasm] + phosphate [cytosol]. Mercury (Hg+2) ABC transporter, periplasmatic, no gene assigned.
- Hg2+ [extracellular space] ⇌ Hg2+ [periplasm]. Hg2+ diffusion extracellular to periplasm, no gene assigned.
- L-histidine [extracellular space] ⇌ L-histidine [periplasm]. L-histidine diffusion extracellular to periplasm, no gene assigned.
- L-histidine [cytosol] ⇌ L-histidine [periplasm]. Transport of L-Histidine by Y+ Transporter, periplasmatic, no gene assigned.
- ATP [cytosol] + H2O [cytosol] + L-histidine [periplasm] → ADP [cytosol] + H+ [cytosol] + L-histidine [cytosol] + phosphate [cytosol]. L-histidine transport via ABC system, periplasmatic (EC 3.6.3.21), no gene assigned.
- H+ [periplasm] + L-histidine [periplasm] → H+ [cytosol] + L-histidine [cytosol]. L histidine transport in via proton symport, periplasmatic, no gene assigned.
- Hypoxanthine [extracellular space] ⇌ Hypoxanthine [periplasm]. Hypoxanthine diffusion extracellular to periplasm, no gene assigned.
- Hypoxanthine [periplasm] ⇌ Hypoxanthine [cytosol]. Hypoxanthine Transport, periplasmatic, no gene assigned.
- H+ [extracellular space] ⇌ H+ [periplasm]. proton diffusion extracellular to periplasm, no gene assigned.
- L-Idonate [extracellular space] ⇌ L-Idonate [periplasm]. L-Idonate diffusion extracellular to periplasm, no gene assigned.
- H+ [periplasm] + L-Idonate [periplasm] ⇌ H+ [cytosol] + L-Idonate [cytosol]. L-idonate transport via proton symport, reversible, periplasmatic (EC 3.6.3), no gene assigned.
- L-isoleucine [extracellular space] ⇌ L-isoleucine [periplasm]. L-isoleucine diffusion extracellular to periplasm, no gene assigned.
- ATP [cytosol] + H2O [cytosol] + L-isoleucine [periplasm] → ADP [cytosol] + H+ [cytosol] + L-isoleucine [cytosol] + phosphate [cytosol]. L-isoleucine transport via ABC system, periplasmatic, no gene assigned.
- H+ [periplasm] + L-isoleucine [periplasm] ⇌ H+ [cytosol] + L-isoleucine [cytosol]. L-isoleucine reversible transport via proton symport, periplasmatic, no gene assigned.
- Isoniazid [extracellular space] ⇌ Isoniazid [periplasm]. Isoniazid diffusion extracellular to periplasm, no gene assigned.
- Isoniazid [periplasm] ⇌ Isoniazid [cytosol]. Isoniazid permease, periplasmatic, no gene assigned.
- potassium [extracellular space] ⇌ potassium [periplasm]. potassium diffusion extracellular to periplasm, no gene assigned.
- potassium [periplasm] ⇌ potassium [cytosol]. potassium transport via uniport reversible (facilitated diffusion), periplasmatic, no gene assigned.
- H+ [periplasm] + potassium [cytosol] → H+ [cytosol] + potassium [periplasm]. potassium proton antiporter irreversible, periplasmatic, no gene assigned.
- D-lactate [extracellular space] ⇌ D-lactate [periplasm]. D-lactate diffusion extracellular to periplasm, no gene assigned.
- H+ [periplasm] + D-lactate [periplasm] ⇌ H+ [cytosol] + D-lactate [cytosol]. D-Lactate Transport via Proton Symport, periplasmatic, no gene assigned.
- L-lactate [extracellular space] ⇌ L-lactate [periplasm]. L-lactate diffusion extracellular to periplasm, no gene assigned.
- H+ [periplasm] + L-lactate [periplasm] ⇌ H+ [cytosol] + L-lactate [cytosol]. L-Lactate Reversible Transport via Proton Symport, periplasmatic, no gene assigned.
- L-leucine [extracellular space] ⇌ L-leucine [periplasm]. L-leucine diffusion extracellular to periplasm, no gene assigned.
- ATP [cytosol] + H2O [cytosol] + L-leucine [periplasm] → ADP [cytosol] + H+ [cytosol] + L-leucine [cytosol] + phosphate [cytosol]. L-leucine transport via ABC system, periplasmatic, no gene assigned.
- H+ [periplasm] + L-leucine [periplasm] ⇌ H+ [cytosol] + L-leucine [cytosol]. L-leucine reversible transport via proton symport, periplasmatic, no gene assigned.
- Glycodeoxycholic Acid [extracellular space] ⇌ Glycodeoxycholic Acid [periplasm]. Glycodeoxycholic Acid diffusion extracellular to periplasm, no gene assigned.
- Maltohexaose [extracellular space] ⇌ Maltohexaose [periplasm]. Maltohexaose diffusion extracellular to periplasm, no gene assigned.
- ATP [cytosol] + H2O [cytosol] + Maltohexaose [periplasm] → ADP [cytosol] + H+ [cytosol] + Maltohexaose [cytosol] + phosphate [cytosol]. maltohexaose transport via ABC system, periplasmatic, no gene assigned.
- maltotriose [extracellular space] ⇌ maltotriose [periplasm]. maltotriose diffusion extracellular to periplasm, no gene assigned.
- ATP [cytosol] + H2O [cytosol] + maltotriose [periplasm] → ADP [cytosol] + H+ [cytosol] + maltotriose [cytosol] + phosphate [cytosol]. Maltotriose transport via ABC system, periplasmatic (EC 3.6.3), no gene assigned.
- Maltose [extracellular space] ⇌ Maltose [periplasm]. Maltose diffusion extracellular to periplasm, no gene assigned.
- ATP [cytosol] + H2O [cytosol] + Maltose [periplasm] → ADP [cytosol] + H+ [cytosol] + Maltose [cytosol] + phosphate [cytosol]. maltose transport via ABC system, periplasmatic (EC 3.6.3.19), no gene assigned.
- Maltose [periplasm] + Phosphoenolpyruvate [cytosol] → Maltose 6-phosphate [cytosol] + Pyruvate [cytosol]. maltose transport via PEP:Pyr PTS, periplasmatic, no gene assigned.
- L-malate [extracellular space] ⇌ L-malate [periplasm]. (S)-malate(2-) diffusion extracellular to periplasm, no gene assigned.
- L-malate [periplasm] + Sodium [periplasm] ⇌ L-malate [cytosol] + Sodium [cytosol]. na1[c]/malate symporter, periplasmatic, no gene assigned.
- H+ [periplasm] + L-malate [periplasm] ⇌ H+ [cytosol] + L-malate [cytosol]. L-malate reversible transport via proton symport, periplasmatic, no gene assigned.
- 2 H+ [periplasm] + L-malate [periplasm] → 2 H+ [cytosol] + L-malate [cytosol]. Malate transport via proton symport (2 H), periplasmatic, no gene assigned.
- D-Mannose 6-phosphate [extracellular space] ⇌ D-Mannose 6-phosphate [periplasm]. D-Mannose 6-phosphate diffusion extracellular to periplasm, no gene assigned.
- D-Mannose 6-phosphate [periplasm] + 2 phosphate [cytosol] → D-Mannose 6-phosphate [cytosol] + 2 phosphate [periplasm]. Mannose-6-phosphate transport via phosphate antiport, periplasmatic, no gene assigned.
- mannotriose (beta-1,4) [extracellular space] ⇌ mannotriose (beta-1,4) [periplasm]. mannotriose (beta-1,4) diffusion extracellular to periplasm, no gene assigned.
- ATP [cytosol] + H2O [cytosol] + mannotriose (beta-1,4) [periplasm] → ADP [cytosol] + H+ [cytosol] + mannotriose (beta-1,4) [cytosol] + phosphate [cytosol]. mannotriose transport via ABC transporter, periplasmatic, no gene assigned.
- D-Mannose [extracellular space] ⇌ D-Mannose [periplasm]. D-Mannose diffusion extracellular to periplasm, no gene assigned.
- ATP [cytosol] + H2O [cytosol] + D-Mannose [periplasm] → ADP [cytosol] + H+ [cytosol] + D-Mannose [cytosol] + phosphate [cytosol]. mannose transport via ABC transporter, periplasmatic, no gene assigned.
- D-Mannose [periplasm] + Phosphoenolpyruvate [cytosol] → D-Mannose 6-phosphate [cytosol] + Pyruvate [cytosol]. D-mannose transport via PEP:Pyr PTS, periplasmatic, no gene assigned.
- Melibiose [extracellular space] ⇌ Melibiose [periplasm]. Melibiose diffusion extracellular to periplasm, no gene assigned.
- ATP [cytosol] + H2O [cytosol] + Melibiose [periplasm] → ADP [cytosol] + H+ [cytosol] + Melibiose [cytosol] + phosphate [cytosol]. melibiose transport via ABC system (import), periplasmatic, no gene assigned.
- H+ [periplasm] + Melibiose [periplasm] ⇌ H+ [cytosol] + Melibiose [cytosol]. Melibiose transport in via symport, reversible, periplasmatic, no gene assigned.
- methanol [extracellular space] ⇌ methanol [periplasm]. methanol diffusion extracellular to periplasm, no gene assigned.
- methanol [periplasm] ⇌ methanol [cytosol]. Methanol Diffusion, periplasmatic, no gene assigned.
- L-methionyl-L-alanine [extracellular space] ⇌ L-methionyl-L-alanine [periplasm]. L-methionyl-L-alanine diffusion extracellular to periplasm, no gene assigned.
- ATP [cytosol] + H2O [cytosol] + L-methionyl-L-alanine [periplasm] → ADP [cytosol] + H+ [cytosol] + L-methionyl-L-alanine [cytosol] + phosphate [cytosol]. L-methionyl-L-alanine transport via ABC system, periplasmatic, no gene assigned.
- L-methionine-R-sulfoxide [extracellular space] ⇌ L-methionine-R-sulfoxide [periplasm]. L-methionine-R-sulfoxide diffusion extracellular to periplasm, no gene assigned.
- ATP [cytosol] + H2O [cytosol] + L-methionine-R-sulfoxide [periplasm] → ADP [cytosol] + H+ [cytosol] + L-methionine-R-sulfoxide [cytosol] + phosphate [cytosol]. L-methionine R-oxide transport via ABC system, periplasmatic, no gene assigned.
- L-Methionine Sulfoxide [extracellular space] ⇌ L-Methionine Sulfoxide [periplasm]. L-Methionine Sulfoxide diffusion extracellular to periplasm, no gene assigned.
- ATP [cytosol] + H2O [cytosol] + L-Methionine Sulfoxide [periplasm] → ADP [cytosol] + H+ [cytosol] + L-Methionine Sulfoxide [cytosol] + phosphate [cytosol]. L-methionine S-oxide transport via ABC system, periplasmatic, no gene assigned.
- D-Methionine [extracellular space] ⇌ D-Methionine [periplasm]. D-Methionine diffusion extracellular to periplasm, no gene assigned.
- ATP [cytosol] + H2O [cytosol] + D-Methionine [periplasm] → ADP [cytosol] + H+ [cytosol] + D-Methionine [cytosol] + phosphate [cytosol]. D-methionine transport via ABC system, periplasmatic, no gene assigned.
- L-methionine [extracellular space] ⇌ L-methionine [periplasm]. L-methionine diffusion extracellular to periplasm, no gene assigned.
- ATP [cytosol] + H2O [cytosol] + L-methionine [periplasm] → ADP [cytosol] + H+ [cytosol] + L-methionine [cytosol] + phosphate [cytosol]. L-methionine transport via ABC system, periplasmatic, no gene assigned.
- magnesium [extracellular space] ⇌ magnesium [periplasm]. magnesium diffusion extracellular to periplasm, no gene assigned.
- ATP [cytosol] + H2O [cytosol] + magnesium [periplasm] → ADP [cytosol] + H+ [cytosol] + magnesium [cytosol] + phosphate [cytosol]. magnesium transport via ABC system, periplasmatic, no gene assigned.
- magnesium [cytosol] ⇌ magnesium [periplasm]. magnesium transport in/out via permease (no H+), periplasmatic, no gene assigned.
- Menaquinone 8 [cytosol] ⇌ Menaquinone 8 [periplasm]. Menaquinone Secretion/ Uptake (Menaquinone 8), periplasmatic, no gene assigned.
- Menaquinone 8 [extracellular space] ⇌ Menaquinone 8 [periplasm]. Menaquinone 8 diffusion extracellular to periplasm, no gene assigned.
- Mn2+ [extracellular space] ⇌ Mn2+ [periplasm]. Mn2+ diffusion extracellular to periplasm, no gene assigned.
- ATP [cytosol] + H2O [cytosol] + Mn2+ [periplasm] → ADP [cytosol] + H+ [cytosol] + Mn2+ [cytosol] + phosphate [cytosol]. manganese transport via ABC system, periplasmatic, no gene assigned.
- H+ [periplasm] + Mn2+ [periplasm] → H+ [cytosol] + Mn2+ [cytosol]. manganese transport in via proton symport, periplasmatic, no gene assigned.
- D-Mannitol [extracellular space] ⇌ D-Mannitol [periplasm]. D-Mannitol diffusion extracellular to periplasm, no gene assigned.
- D-Mannitol [periplasm] + Phosphoenolpyruvate [cytosol] → D-Mannitol 1-phosphate [cytosol] + Pyruvate [cytosol]. mannitol transport via PEP:Pyr PTS, periplasmatic, no gene assigned.
- Sodium [extracellular space] ⇌ Sodium [periplasm]. Sodium diffusion extracellular to periplasm, no gene assigned.
- H+ [periplasm] + Sodium [cytosol] → H+ [cytosol] + Sodium [periplasm]. sodium transport out via proton antiport, periplasmatic, no gene assigned.
- Nitrosochloramphenicol [extracellular space] ⇌ Nitrosochloramphenicol [periplasm]. Nitrosochloramphenicol diffusion extracellular to periplasm, no gene assigned.
- Ammonium [periplasm] ⇌ Ammonium [cytosol]. Transport of Ammonium ion, periplasmatic, no gene assigned.
- Ammonium [extracellular space] ⇌ Ammonium [periplasm]. Ammonium diffusion extracellular to periplasm, no gene assigned.
- nickel [extracellular space] ⇌ nickel [periplasm]. nickel diffusion extracellular to periplasm, no gene assigned.
- ATP [cytosol] + H2O [cytosol] + nickel [periplasm] → ADP [cytosol] + H+ [cytosol] + nickel [cytosol] + phosphate [cytosol]. nickel transport via ABC system, periplasmatic, no gene assigned.
- NMN [extracellular space] ⇌ NMN [periplasm]. NMN diffusion extracellular to periplasm, no gene assigned.
- NMN [periplasm] → NMN [cytosol]. NMN permease, periplasmatic, no gene assigned.
- Nitrite [extracellular space] ⇌ Nitrite [periplasm]. Nitrite diffusion extracellular to periplasm, no gene assigned.
- H+ [periplasm] + Nitrite [periplasm] → H+ [cytosol] + Nitrite [cytosol]. nitrite transport in via proton symport, irreversible, periplasmatic, no gene assigned.
- Nitrite [cytosol] + Nitrate [periplasm] → Nitrite [periplasm] + Nitrate [cytosol]. nitrate transport in via nitrite antiport, periplasmatic, no gene assigned.
- Nitrate [extracellular space] ⇌ Nitrate [periplasm]. Nitrate diffusion extracellular to periplasm, no gene assigned.
- H+ [periplasm] + Nitrate [periplasm] → H+ [cytosol] + Nitrate [cytosol]. nitrate transport in via proton symport, periplasmatic, no gene assigned.
- Nitrazepam, Benzalin, Neozepam [extracellular space] ⇌ Nitrazepam, Benzalin, Neozepam [periplasm]. Nitrazepam, Benzalin, Neozepam diffusion extracellular to periplasm, no gene assigned.
- O2 [periplasm] → O2 [cytosol]. O2 transport in via diffusion, periplasmatic, no gene assigned.
- O2 [extracellular space] ⇌ O2 [periplasm]. O2 diffusion extracellular to periplasm, no gene assigned.
- Oxaloacetate [extracellular space] ⇌ Oxaloacetate [periplasm]. Oxaloacetate diffusion extracellular to periplasm (EC 5.3.2.2), no gene assigned.
- H+ [periplasm] + Oxaloacetate [periplasm] ⇌ H+ [cytosol] + Oxaloacetate [cytosol]. Oxaloacetate transport in via proton symport reversible, periplasmatic, no gene assigned.
- octadecanoate (n-C18:0) [extracellular space] ⇌ octadecanoate (n-C18:0) [periplasm]. octadecanoate (n-C18:0) diffusion extracellular to periplasm, no gene assigned.
- H+ [periplasm] + octadecanoate (n-C18:0) [periplasm] → H+ [cytosol] + octadecanoate (n-C18:0) [cytosol]. Octadecanoate transport via proton symport, periplasmatic, no gene assigned.
- oxalate(2-) [cytosol] → oxalate(2-) [periplasm]. Oxalate secretion by diffusion, periplasmatic, no gene assigned.
- oxalate(2-) [extracellular space] ⇌ oxalate(2-) [periplasm]. oxalate(2-) diffusion extracellular to periplasm, no gene assigned.
- Lead [extracellular space] ⇌ Lead [periplasm]. Lead diffusion extracellular to periplasm, no gene assigned.
- ATP [cytosol] + H2O [cytosol] + Lead [cytosol] → ADP [cytosol] + H+ [cytosol] + Lead [periplasm] + phosphate [cytosol]. Lead (Pb+2) ABC transporter, periplasmatic, no gene assigned.
- p-Cresol [extracellular space] ⇌ p-Cresol [periplasm]. p-Cresol diffusion extracellular to periplasm, no gene assigned.
- H+ [periplasm] + p-Cresol [periplasm] ⇌ H+ [cytosol] + p-Cresol [cytosol]. p-cresol transport via proton symport, periplasmatic, no gene assigned.
- Protoheme [extracellular space] ⇌ Protoheme [periplasm]. Protoheme diffusion extracellular to periplasm, no gene assigned.
- ATP [cytosol] + H2O [cytosol] + Protoheme [periplasm] → ADP [cytosol] + H+ [cytosol] + Protoheme [cytosol] + phosphate [cytosol]. Heme transport via ABC system, periplasmatic, no gene assigned.
- L-phenylalanine [extracellular space] ⇌ L-phenylalanine [periplasm]. L-phenylalanine diffusion extracellular to periplasm, no gene assigned.
- H+ [periplasm] + L-phenylalanine [periplasm] → H+ [cytosol] + L-phenylalanine [cytosol]. L-phenylalanine transport via proton symport, periplasmatic, no gene assigned.
- L-phenylalanine [periplasm] ⇌ L-phenylalanine [cytosol]. Transport of L-Phenylalanine  via Diffusion, periplasmatic, no gene assigned.
- Pimelate [extracellular space] ⇌ Pimelate [periplasm]. Pimelate diffusion extracellular to periplasm, no gene assigned.
- Pimelate [periplasm] ⇌ Pimelate [cytosol]. pimelate transport via diffusion, reversible, periplasmatic, no gene assigned.
- ATP [cytosol] + H2O [cytosol] + phosphate [periplasm] → ADP [cytosol] + H+ [cytosol] + 2 phosphate [cytosol]. phosphate transport via ABC system, periplasmatic, no gene assigned.
- H+ [periplasm] + phosphate [periplasm] → H+ [cytosol] + phosphate [cytosol]. PIt6b irreversible, periplasmatic, no gene assigned.
- 3 Sodium [periplasm] + phosphate [periplasm] → 3 Sodium [cytosol] + phosphate [cytosol]. PIt7ir, periplasmatic, no gene assigned.
- phosphate [extracellular space] ⇌ phosphate [periplasm]. hydrogenphosphate diffusion extracellular to periplasm, no gene assigned.
- (R)-Pantothenate [extracellular space] ⇌ (R)-Pantothenate [periplasm]. (R)-Pantothenate diffusion extracellular to periplasm, no gene assigned.
- Sodium [periplasm] + (R)-Pantothenate [periplasm] → Sodium [cytosol] + (R)-Pantothenate [cytosol]. Pantothenate sodium symporter, periplasmatic, no gene assigned.
- H+ [cytosol] + Propionate [cytosol] ⇌ H+ [periplasm] + Propionate [periplasm]. Propionate transport via proton symport reversible, periplasmatic, no gene assigned.
- Propionate [extracellular space] ⇌ Propionate [periplasm]. propionate diffusion extracellular to periplasm, no gene assigned.
- Diphosphate [cytosol] → Diphosphate [periplasm]. Diphosphate exporter, periplasmatic, no gene assigned.
- Diphosphate [extracellular space] ⇌ Diphosphate [periplasm]. Diphosphate diffusion extracellular to periplasm, no gene assigned.
- Phenylpropanoate [extracellular space] ⇌ Phenylpropanoate [periplasm]. Phenylpropanoate diffusion extracellular to periplasm, no gene assigned.
- H+ [periplasm] + Phenylpropanoate [periplasm] ⇌ H+ [cytosol] + Phenylpropanoate [cytosol]. 3-phenylpropionate transport via proton symport, reversible, periplasmatic, no gene assigned.
- L-proline [extracellular space] ⇌ L-proline [periplasm]. L-proline diffusion extracellular to periplasm, no gene assigned.
- L-proline [periplasm] ⇌ L-proline [cytosol]. Transport of Proline via Pat4, periplasmatic, no gene assigned.
- ATP [cytosol] + H2O [cytosol] + L-proline [periplasm] → ADP [cytosol] + H+ [cytosol] + phosphate [cytosol] + L-proline [cytosol]. L-proline transport via ABC system, periplasmatic, no gene assigned.
- H+ [periplasm] + L-proline [periplasm] → H+ [cytosol] + L-proline [cytosol]. L proline transport in via proton symport, periplasmatic, no gene assigned.
- Sodium [periplasm] + L-proline [periplasm] → Sodium [cytosol] + L-proline [cytosol]. Na+/Proline-L Symporter, periplasmatic, no gene assigned.
- Putrescine [extracellular space] ⇌ Putrescine [periplasm]. Putrescine diffusion extracellular to periplasm, no gene assigned.
- ATP [cytosol] + H2O [cytosol] + Putrescine [periplasm] → ADP [cytosol] + H+ [cytosol] + phosphate [cytosol] + Putrescine [cytosol]. Putrescine-ABC transport, periplasmatic (EC 3.6.3.31), no gene assigned.
- H+ [periplasm] + Putrescine [periplasm] → H+ [cytosol] + Putrescine [cytosol]. putrescine transport in via proton symport, periplasmatic, no gene assigned.
- Pyruvate [extracellular space] ⇌ Pyruvate [periplasm]. pyruvate diffusion extracellular to periplasm, no gene assigned.
- D-ribose [extracellular space] ⇌ D-ribose [periplasm]. D-ribose diffusion extracellular to periplasm, no gene assigned.
- ATP [cytosol] + H2O [cytosol] + D-ribose [periplasm] → ADP [cytosol] + H+ [cytosol] + phosphate [cytosol] + D-ribose [cytosol]. D-ribose transport via ABC system, periplasmatic (EC 3.6.3.17), no gene assigned.
- ATP [cytosol] + H2O [cytosol] + D-ribose [cytosol] → ADP [cytosol] + H+ [cytosol] + phosphate [cytosol] + D-ribose [periplasm]. D-ribose transport out via ABC system, periplasmatic, no gene assigned.
- L-Rhamnose [extracellular space] ⇌ L-Rhamnose [periplasm]. L-Rhamnose diffusion extracellular to periplasm, no gene assigned.
- H+ [periplasm] + L-Rhamnose [periplasm] ⇌ H+ [cytosol] + L-Rhamnose [cytosol]. L-rhamnose transport via proton symport, periplasmatic, no gene assigned.
- Salicin [extracellular space] ⇌ Salicin [periplasm]. Salicin diffusion extracellular to periplasm, no gene assigned.
- Phosphoenolpyruvate [cytosol] + Salicin [periplasm] → Pyruvate [cytosol] + Salicin 6-phosphate [cytosol]. salicin transport via PEP:Pyr PTS, periplasmatic, no gene assigned.
- D-glucitol [extracellular space] ⇌ D-glucitol [periplasm]. D-glucitol diffusion extracellular to periplasm, no gene assigned.
- Phosphoenolpyruvate [cytosol] + D-glucitol [periplasm] → Pyruvate [cytosol] + D-Sorbitol 6-phosphate [cytosol]. D sorbitol transport via PEPPyr PTS, periplasmatic, no gene assigned.
- H+ [periplasm] + D-glucitol [periplasm] ⇌ H+ [cytosol] + D-glucitol [cytosol]. D sorbitol transport in via proton symport, periplasmatic, no gene assigned.
- selenite [extracellular space] ⇌ selenite [periplasm]. selenite diffusion extracellular to periplasm, no gene assigned.
- selenate [extracellular space] ⇌ selenate [periplasm]. selenate diffusion extracellular to periplasm, no gene assigned.
- D-serine [extracellular space] ⇌ D-serine [periplasm]. D-serine diffusion extracellular to periplasm, no gene assigned.
- H+ [periplasm] + D-serine [periplasm] ⇌ H+ [cytosol] + D-serine [cytosol]. d_Serine transport via proton symport, periplasmatic, no gene assigned.
- L-serine [extracellular space] ⇌ L-serine [periplasm]. L-serine diffusion extracellular to periplasm, no gene assigned.
- H+ [periplasm] + L-serine [periplasm] → H+ [cytosol] + L-serine [cytosol]. Major Facilitator (Mfs) Tcdb:2.A.18.8.1, periplasmatic, no gene assigned.
- L-serine [periplasm] ⇌ L-serine [cytosol]. Major Facilitator (Mfs) Tcdb:2.A.1.44.1, periplasmatic, no gene assigned.
- Siroheme [extracellular space] ⇌ Siroheme [periplasm]. Siroheme diffusion extracellular to periplasm, no gene assigned.
- ATP [cytosol] + H2O [cytosol] + Siroheme [periplasm] → ADP [cytosol] + H+ [cytosol] + phosphate [cytosol] + Siroheme [cytosol]. Siroheme transport via ABC system, periplasmatic, no gene assigned.
- sulfate [extracellular space] ⇌ sulfate [periplasm]. sulfate diffusion extracellular to periplasm, no gene assigned.
- ATP [cytosol] + H2O [cytosol] + sulfate [periplasm] → ADP [cytosol] + H+ [cytosol] + phosphate [cytosol] + sulfate [cytosol]. sulfate transport via ABC system, periplasmatic (EC 3.6.3.25), no gene assigned.
- Spermidine [extracellular space] ⇌ Spermidine [periplasm]. Spermidine diffusion extracellular to periplasm, no gene assigned.
- ATP [cytosol] + H2O [cytosol] + Spermidine [periplasm] → ADP [cytosol] + H+ [cytosol] + phosphate [cytosol] + Spermidine [cytosol]. spermidine transport via ABC system, periplasmatic (EC 3.6.3.31), no gene assigned.
- Sucrose [extracellular space] ⇌ Sucrose [periplasm]. Sucrose diffusion extracellular to periplasm, no gene assigned.
- Phosphoenolpyruvate [cytosol] + Sucrose [periplasm] → Pyruvate [cytosol] + Sucrose 6-phosphate [cytosol]. sucrose transport via PEP:Pyr PTS, periplasmatic, no gene assigned.
- Taurine [extracellular space] ⇌ Taurine [periplasm]. Taurine diffusion extracellular to periplasm, no gene assigned.
- taurocholate [extracellular space] ⇌ taurocholate [periplasm]. Taurocholate diffusion extracellular to periplasm, no gene assigned.
- taurochenodeoxycholate [extracellular space] ⇌ taurochenodeoxycholate [periplasm]. taurochenodeoxycholate diffusion extracellular to periplasm, no gene assigned.
- Taurodeoxycholic acid [extracellular space] ⇌ Taurodeoxycholic acid [periplasm]. Taurodeoxycholic acid diffusion extracellular to periplasm, no gene assigned.
- Thiamin [extracellular space] ⇌ Thiamin [periplasm]. Thiamin diffusion extracellular to periplasm, no gene assigned.
- ATP [cytosol] + H2O [cytosol] + Thiamin [periplasm] → ADP [cytosol] + H+ [cytosol] + phosphate [cytosol] + Thiamin [cytosol]. thiamine transport via ABC system, periplasmatic, no gene assigned.
- L-threonine [extracellular space] ⇌ L-threonine [periplasm]. L-threonine diffusion extracellular to periplasm, no gene assigned.
- H+ [periplasm] + L-threonine [periplasm] ⇌ H+ [cytosol] + L-threonine [cytosol]. L-threonine reversible transport via proton symport, periplasmatic, no gene assigned.
- Trimethylamine N-oxide [extracellular space] ⇌ Trimethylamine N-oxide [periplasm]. Trimethylamine N-oxide diffusion extracellular to periplasm, no gene assigned.
- trimethylamine [extracellular space] ⇌ trimethylamine [periplasm]. trimethylamine diffusion extracellular to periplasm, no gene assigned.
- Trehalose [extracellular space] ⇌ Trehalose [periplasm]. Trehalose diffusion extracellular to periplasm, no gene assigned.
- Phosphoenolpyruvate [cytosol] + Trehalose [periplasm] → Pyruvate [cytosol] + alpha,alpha-Trehalose 6-phosphate [cytosol]. trehalose transport via PEP:Pyr PTS, periplasmatic (EC 2.7.1.69), no gene assigned.
- L-tryptophan [extracellular space] ⇌ L-tryptophan [periplasm]. L-tryptophan diffusion extracellular to periplasm, no gene assigned.
- H+ [periplasm] + L-tryptophan [periplasm] ⇌ H+ [cytosol] + L-tryptophan [cytosol]. L-tryptophan reversible transport via proton symport, periplasmatic, no gene assigned.
- thiosulfate(2-) [extracellular space] ⇌ thiosulfate(2-) [periplasm]. thiosulfate(2-) diffusion extracellular to periplasm, no gene assigned.
- ATP [cytosol] + H2O [cytosol] + thiosulfate(2-) [periplasm] → ADP [cytosol] + H+ [cytosol] + phosphate [cytosol] + thiosulfate(2-) [cytosol]. thiosulfate transport via ABC system, periplasmatic (EC 3.6.3.25), no gene assigned.
- tetradecanoate (n-C14:0) [extracellular space] ⇌ tetradecanoate (n-C14:0) [periplasm]. tetradecanoate (n-C14:0) diffusion extracellular to periplasm, no gene assigned.
- H+ [periplasm] + tetradecanoate (n-C14:0) [periplasm] → H+ [cytosol] + tetradecanoate (n-C14:0) [cytosol]. Tetradecanoate transport via proton symport, periplasmatic, no gene assigned.
- L-tyrosine [extracellular space] ⇌ L-tyrosine [periplasm]. L-tyrosine diffusion extracellular to periplasm, no gene assigned.
- H+ [periplasm] + L-tyrosine [periplasm] ⇌ H+ [cytosol] + L-tyrosine [cytosol]. L-tyrosine reversible transport via proton symport, periplasmatic, no gene assigned.
- uracil [extracellular space] ⇌ uracil [periplasm]. uracil diffusion extracellular to periplasm, no gene assigned.
- H+ [periplasm] + uracil [periplasm] → H+ [cytosol] + uracil [cytosol]. uracil transport in via proton symport, periplasmatic, no gene assigned.
- L-valine [extracellular space] ⇌ L-valine [periplasm]. L-valine diffusion extracellular to periplasm, no gene assigned.
- ATP [cytosol] + H2O [cytosol] + L-valine [periplasm] → ADP [cytosol] + H+ [cytosol] + phosphate [cytosol] + L-valine [cytosol]. L-valine transport via ABC system, periplasmatic, no gene assigned.
- H+ [periplasm] + L-valine [periplasm] ⇌ H+ [cytosol] + L-valine [cytosol]. L-valine reversible transport via proton symport, periplasmatic, no gene assigned.
- Xanthine [extracellular space] ⇌ Xanthine [periplasm]. Xanthine diffusion extracellular to periplasm, no gene assigned.
- H+ [periplasm] + Xanthine [periplasm] → H+ [cytosol] + Xanthine [cytosol]. xanthine transport in via proton symport, periplasmatic, no gene assigned.
- xanthosine [extracellular space] ⇌ xanthosine [periplasm]. xanthosine diffusion extracellular to periplasm, no gene assigned.
- H+ [periplasm] + xanthosine [periplasm] ⇌ H+ [cytosol] + xanthosine [cytosol]. Xanthosine transport via proton symport (periplasm), periplasmatic, no gene assigned.
- aldehydo-D-xylose [extracellular space] ⇌ aldehydo-D-xylose [periplasm]. aldehydo-D-xylose diffusion extracellular to periplasm, no gene assigned.
- ATP [cytosol] + H2O [cytosol] + aldehydo-D-xylose [periplasm] → ADP [cytosol] + H+ [cytosol] + phosphate [cytosol] + aldehydo-D-xylose [cytosol]. D-xylose transport via ABC system, periplasmatic, no gene assigned.
- aldehydo-D-xylose [periplasm] ⇌ aldehydo-D-xylose [cytosol]. D-Xylose Reversible Transport, periplasmatic, no gene assigned.
- Zinc [extracellular space] ⇌ Zinc [periplasm]. Zinc diffusion extracellular to periplasm, no gene assigned.
- ATP [cytosol] + H2O [cytosol] + Zinc [periplasm] → ADP [cytosol] + H+ [cytosol] + phosphate [cytosol] + Zinc [cytosol]. zinc transport via ABC system, periplasmatic (EC 3.6.3.5), no gene assigned.